Fatty acid oxidation in Escherichia coli P0304816 7
Subsystem of AGORA2 Escherichia coli P0304816 7, a genome-scale metabolic model of Escherichia coli P0304816 7, version 2.01. It holds 10 reactions and 7 genes.

1. acetyl-CoA C-acyltransferase (butanoyl-CoA) (r) (ACACT2r), EC 2.3.1.16
   Acetyl-CoA + Butanoyl-CoA <=> 3-Oxohexanoyl-CoA + CoA  (cytosol)
   Genes: (ECP03048167_RS21425 or ECP03048167_RS12595) or (ECP03048167_RS21425 or ECP03048167_RS12595 or ECP03048167_RS15385)

2. acetyl-CoA C-acyltransferase (hexanoyl-CoA) (r) (ACACT3r), EC 2.3.1.16
   Acetyl-CoA + Hexanoyl-CoA (n-C6:0CoA) <=> 3-Oxooctanoyl-CoA + CoA  (cytosol)
   Genes: ECP03048167_RS12595 or ECP03048167_RS21425

3. acetyl-CoA C-acyltransferase (octanoyl-CoA) (r) (ACACT4r), EC 2.3.1.16
   Acetyl-CoA + Octanoyl-CoA (n-C8:0CoA) <=> 3-Oxodecanoyl-CoA + CoA  (cytosol)
   Genes: ECP03048167_RS12595 or ECP03048167_RS21425

4. acetyl-CoA C-acyltransferase (decanoyl-CoA) (r) (ACACT5r), EC 2.3.1.16
   Acetyl-CoA + Decanoyl-CoA (n-C10:0CoA) <=> 3-Oxododecanoyl-CoA + CoA  (cytosol)
   Genes: ECP03048167_RS21425 or ECP03048167_RS12595

5. acetyl-CoA C-acyltransferase (dodecanoyl-CoA) (r) (ACACT6r), EC 2.3.1.16
   Acetyl-CoA + Dodecanoyl-CoA (n-C12:0CoA) <=> 3-Oxotetradecanoyl-CoA + CoA  (cytosol)
   Genes: ECP03048167_RS21425 or ECP03048167_RS12595

6. acetyl-CoA C-acyltransferase (tetradecanoyl-CoA) (r) (ACACT7r), EC 2.3.1.16
   Acetyl-CoA + Tetradecanoyl-CoA (n-C14:0CoA) <=> 3-oxopalmitoyl-CoA(4-) + CoA  (cytosol)
   Genes: ECP03048167_RS12595 or ECP03048167_RS21425

7. Acetyl Coenzyme A Acp Transacylase (ACOATA), EC 2.3.1.38
   acyl carrier protein + Acetyl-CoA <=> Acetyl-ACP + CoA  (cytosol)
   Genes: ECP03048167_RS05615 and ECP03048167_RS05595

8. Butyrobetainyl-CoA conversion to crotonobetainyl-CoA (BBTCOAOX)
   gamma-butyrobetainyl-CoA + NAD+ <=> crotonobetainyl-CoA + H+ + NADH  (cytosol)

9. crotonobetainyl-CoA: carnitine CoA transferase (CRNCBCT), EC 2.8.3.21
   L-Carnitine + crotonobetainyl-CoA <=> L-Carnitinyl-CoA + crotonobetaine  (cytosol)
   Genes: ECP03048167_RS00015

10. Malonyl Coenzyme A-Acp Transacylase (MCOATA), EC 2.3.1.85
   acyl carrier protein + Malonyl-CoA <=> CoA + Malonyl-[acyl-carrier protein]  (cytosol)
   Genes: ECP03048167_RS05600

Genes: ECP03048167_RS21425, ECP03048167_RS12595, ECP03048167_RS15385, ECP03048167_RS05615, ECP03048167_RS05595, ECP03048167_RS00015, ECP03048167_RS05600